Bacterial secretion system - Lactiplantibacillus plantarum ST-III
KEGG pathway lps03070
Organism: Lactiplantibacillus plantarum ST-III (Prokaryotes > Bacteria > Bacilli > Lactiplantibacillus)
The steps and any description are KEGG's general ones. This genome's genes are matched to them by orthology.
Class: Environmental Information Processing > Membrane transport

[Genes]
secE (LPST_C0515): preprotein translocase subunit SecE [K03073]
secG (LPST_C0620): preprotein translocase subunit SecG [K03075]
secY (LPST_C0845): preprotein translocase subunit SecY [K03076]
LPST_C1892: translocase subunit [K03210]
LPST_C1224: integral membrane protein [K03217]
LPST_C3012: cell division protein [K03217]
LPST_C0565: preprotein translocase subunit SecA [K03070; EC 7.4.2.8]
ftsY (LPST_C1297): cell division protein FtsY [K03110]
ffh (LPST_C1299): signal recognition particle protein [K03106; EC 3.6.5.4]
